One subsystem of Path2Models BMID000000140886, a genome-scale metabolic model of Salmonella typhimurium (strain D23580): 16 reactions and 27 genes.
The model assigns no subsystems; reactions are grouped by the KEGG pathway of their KEGG reaction, so a group may be only a fragment of its pathway. Arrows are two-way because the pipeline did not curate directions.

reaction | equation | compartment | EC | gene rule | PMID
ATP:L-aspartate 4-phosphotransferase | ATP + L-aspartate(1-) ⇌ 4-phosphonato-L-aspartic acid(2-) + ADP | intracellular | 2.7.2.4 | STMMW_00011 or STMMW_40661 or STMMW_41691 or MetaCyc_GH9O_1_MONOMER or MetaCyc_GH9O_5072_MONOMER or MetaCyc_GH9O_5187_MONOMER | -
L-Aspartate-4-semialdehyde:NADP+ oxidoreductase (phosphorylating) | H(+) + 4-phosphonato-L-aspartic acid(2-) + NADPH ⇌ L-aspartate 4-semialdehyde + NADP(+) + phosphate | intracellular | 1.2.1.11 | STMMW_35281 or MetaCyc_GH9O_4384_MONOMER | -
L-Homoserine:NAD+ oxidoreductase | H(+) + NADH(2-) + L-aspartate 4-semialdehyde ⇌ L-homoserine zwitterion + NAD(+) | intracellular | 1.1.1.3 | STMMW_00011 or STMMW_40661 | -
L-homoserine:NADP+ oxidoreductase | H(+) + L-aspartate 4-semialdehyde + NADPH ⇌ L-homoserine zwitterion + NADP(+) | intracellular | 1.1.1.3 | STMMW_00011 or STMMW_40661 or MetaCyc_GH9O_1_MONOMER or MetaCyc_GH9O_5072_MONOMER | -
2,3,4,5-Tetrahydrodipicolinate:NADP+ oxidoreductase | H(+) + NADPH + (S)-2,3-dihydrodipicolinate ⇌ (S)-2,3,4,5-tetrahydrodipicolinate(2-) + NADP(+) | intracellular | 1.3.1.26 | STMMW_00651 | -
2,3,4,5-Tetrahydrodipicolinate:NAD+ oxidoreductase | H(+) + NADH(2-) + (S)-2,3-dihydrodipicolinate ⇌ (S)-2,3,4,5-tetrahydrodipicolinate(2-) + NAD(+) | intracellular | 1.3.1.26 | STMMW_00651 | -
Succinyl-CoA:2,3,4,5-tetrahydropyridine-2,6-dicarboxylate N-succinyltransferase | H2O + (S)-2,3,4,5-tetrahydrodipicolinate(2-) + succinyl-CoA(5-) ⇌ CoA + L-2-succinylamino-6-oxoheptanedioate(3-) | intracellular | 2.3.1.117 | STMMW_02191 | -
N-Succinyl-L-2,6-diaminoheptanedioate:2-oxoglutarate amino-transferase | L-2-succinylamino-6-oxoheptanedioate(3-) + L-glutamate ⇌ N-(3-carboxylatopropionyl)-LL-2,6-diaminopimelate(2-) + 2-oxoglutarate | intracellular | 2.6.1.17 | STMMW_34591 or MetaCyc_GH9O_4303_MONOMER | -
N-Succinyl-LL-2,6-diaminoheptanedioate amidohydrolase | succinate(2-) + (2S,6S)-2,6-diaminopimelic acid dizwitterion ⇌ N-(3-carboxylatopropionyl)-LL-2,6-diaminopimelate(2-) + H2O | intracellular | 3.5.1.18 | STMMW_25021 or MetaCyc_GH9O_464_MONOMER | -
R04336 | H(+) + H2O + (S)-2,3,4,5-tetrahydrodipicolinate(2-) ⇌ (S)-2-amino-6-oxopimelate | intracellular | 3.5.99.- | - | -
L-aspartate-4-semialdehyde hydro-lyase [adding pyruvate and cyclizing; (2S,4S)-4-hydroxy-2,3,4,5-tetrahydrodipicolinate-forming] | pyruvate + L-aspartate 4-semialdehyde ⇌ H(+) + H2O + (4S)-4-hydroxy-2,3,4,5-tetrahydro-(2S)-dipicolinate | intracellular | 4.3.3.-, 4.3.3.7 | STMMW_25071 or STMMW_35211 or MetaCyc_GH9O_458_MONOMER | -
UDP-N-acetylmuramoyl-L-alanyl-D-glutamyl-meso-2,6-diaminoheptanedioate:D-alanyl-D-alanine ligase(ADP-forming) | H(+) + UDP-N-acetylmuramoyl-L-alanyl-D-glutamyl-6-carboxy-L-lysyl-D-alanyl-D-alanine + ADP + phosphate ⇌ UDP-N-acetylmuramoyl-L-alanyl-D-gamma-glutamyl-meso-2,6-diaminoheptanedioate(4-) + ATP + D-alanyl-D-alanine | intracellular | 6.3.2.10, 6.3.2.15 | STMMW_01301 or MetaCyc_GH9O_157_MONOMER | -
UDP-N-acetylmuramoyl-L-alanyl-D-glutamate:(L)-meso-2,6-diaminoheptanedioate gamma-ligase (ADP-forming) | H(+) + UDP-N-acetylmuramoyl-L-alanyl-D-gamma-glutamyl-meso-2,6-diaminoheptanedioate(4-) + ADP + phosphate ⇌ ATP + meso-2,6-diaminopimelic acid dizwitterion + UDP-N-acetylmuramoyl-L-alanyl-D-glutamate(4-) | intracellular | 6.3.2.13 | STMMW_01291 or MetaCyc_GH9O_156_MONOMER | -
LL-2,6-Diaminoheptanedioate 2-epimerase | (2S,6S)-2,6-diaminopimelic acid dizwitterion ⇌ meso-2,6-diaminopimelic acid dizwitterion | intracellular | 5.1.1.7 | STMMW_39181 or MetaCyc_GH9O_4889_MONOMER | -
meso-2,6-diaminoheptanedioate carboxy-lyase (L-lysine-forming) | H(+) + meso-2,6-diaminopimelic acid dizwitterion ⇌ CO(2) + L-lysinium(1+) | intracellular | 4.1.1.20 | STMMW_23821 or STMMW_29751 or MetaCyc_GH9O_3742_MONOMER | -
2-Hydroxybutane-1,2,4-tricarboxylate hydro-lyase | H2O + but-1-ene-1,2,4-tricarboxylate ⇌ (2R)-homocitrate | intracellular | 4.2.1.114, 4.2.1.36, 4.2.1.79 | STMMW_17071 | -

Subsystem: Lysine biosynthesis